One subsystem of AGORA2 Lactobacillus casei casei BL23, a genome-scale metabolic model of Lactobacillus casei casei BL23, version 2.01: 10 reactions and 7 genes.
Reactions are grouped by the subsystem they have in other AGORA2 strains.

1. Myo-Inositol 1-Phosphatase, EC 3.1.3.25
   Water + 1D-myo-inositol 1-phosphate(2-) → myo-inositol + hydrogenphosphate  (cytoplasm)
   Genes: 543734.4.peg.1448

2. inositol 2 dehydrogenase, EC 1.1.1.18
   myo-inositol + Nicotinamide adenine dinucleotide → 2-Inosose + proton + Nicotinamide adenine dinucleotide - reduced  (cytoplasm)
   Genes: 543734.4.peg.213

3. 2-Inosose dehydratase, EC 4.2.1.44
   2-Inosose → D-2,3-Diketo 4-deoxy-epi-inositol + Water  (cytoplasm)
   Genes: 543734.4.peg.214

4. D-2,3-Diketo 4-deoxy-epi-inositol dehydratase, EC 3.7.1
   D-2,3-Diketo 4-deoxy-epi-inositol + Water → 2-deoxy-5-keto-D-gluconic acid + proton  (cytoplasm)
   Genes: 543734.4.peg.211

5. 5-deoxy-glucuronate isomerase (EC 5.3.1.-), EC 5.3.1.30
   5-Deoxy glucuronic acid ⇌ 2-deoxy-5-keto-D-gluconic acid  (cytoplasm)
   Genes: 543734.4.peg.209

6. 2-Deoxy-5-Keto-D-gluconate kinase, EC 2.7.1.92
   ATP + 2-deoxy-5-keto-D-gluconic acid → ADP + 6-phosphonato-5-dehydro-2-deoxy-D-gluconate(3-) + proton  (cytoplasm)
   Genes: 543734.4.peg.209 and 543734.4.peg.210

7. 2-Deoxy-5-keto-D-gluconate 6-phosphate aldolase, EC 4.1.2.29
   6-phosphonato-5-dehydro-2-deoxy-D-gluconate(3-) → Dihydroxyacetone phosphate + 3-oxopropanoate  (cytoplasm)
   Genes: 543734.4.peg.215

8. D-2,3-Dikety 4-deoxy-epi-inisitol dehydratase, EC 3.7.1.22
   D-2,3-Diketo 4-deoxy-epi-inositol + Water → 5-Deoxy glucuronic acid + proton  (cytoplasm)
   Genes: 543734.4.peg.211

9. Myo-Inositol 3-Phosphatase, EC 3.1.3.25
   Water + 1D-myo-inositol 3-phosphate(2-) → myo-inositol + hydrogenphosphate  (cytoplasm)
   Genes: 543734.4.peg.1448

10. Myo-Inositol 4-Phosphatase, EC 3.1.3.25
   Water + 1D-myo-inositol 4-phosphate(2-) → myo-inositol + hydrogenphosphate  (cytoplasm)
   Genes: 543734.4.peg.1448

Subsystem: Inositol phosphate metabolism